One subsystem of Gut microbiome atlas model msp_0412, a genome-scale metabolic model of [Bacteroides] sp. CAG:144 (metagenomic species pangenome msp_0412): 9 reactions.
The model file names no subsystems; reactions are grouped by the subsystem or pathway that their identifiers have in BiGG, VMH, KEGG or MetaCyc, so a group may be only a fragment of its pathway.

1. ATP:pyridoxal 5'-phosphotransferase, EC 2.7.1.35
   ATP + Pyridoxal → ADP + Pyridoxal phosphate  (cytosol)

2. ATP:pyridoxal 5'-phosphotransferase, EC 2.7.1.35
   ATP + Pyridoxol → ADP + Pyridoxine phosphate  (cytosol)

3. ATP:pyridoxal 5'-phosphotransferase, EC 2.7.1.35
   ATP + PM → ADP + Pyridoxamine phosphate  (cytosol)

4. 4-phospho-D-erythronate:NAD+ 2-oxidoreductase, EC 1.1.1.290
   NAD + 4-Phosphoerythronate ⇌ NADH + H+ + 2-Oxo-3-hydroxy-4-phosphobutanoate  (cytosol)

5. O-Phospho-4-hydroxy-L-threonine:2-oxoglutarate aminotransferase, EC 2.6.1.52
   2-Oxoglutarate + 4-(Phosphonooxy)-threonine ⇌ L-Glutamate + 2-Oxo-3-hydroxy-4-phosphobutanoate  (cytosol)

6. O-Phospho-4-hydroxy-L-threonine phospho-lyase (adding water), EC 4.2.3.1
   H2O + 4-(Phosphonooxy)-threonine → Phosphate + H+ + 4-Hydroxy-L-threonine  (cytosol)

7. NAD-dependent threonine 4-phosphate dehydrogenase, EC 1.1.1.262
   NAD + 4-(Phosphonooxy)-threonine ⇌ NADH + H+ + 2-Amino-3-oxo-4-phosphonooxybutyrate  (cytosol)

8. rxn05116
   H+ + 2-Amino-3-oxo-4-phosphonooxybutyrate → CO2 + 3-Amino-2-oxopropyl phosphate  (cytosol)

9. pyridoxine 5'-phosphate synthase, EC 2.6.99.2
   1-deoxy-D-xylulose5-phosphate + 3-Amino-2-oxopropyl phosphate → 2 H2O + Phosphate + 2 H+ + Pyridoxine phosphate  (cytosol)

Subsystem: Vitamin B6 metabolism